One subsystem of Path2Models BMID000000142081, a genome-scale metabolic model of secondary endosymbiont of Heteropsylla cubana: 4 reactions and 4 genes.
The model assigns no subsystems; reactions are grouped by the KEGG pathway of their KEGG reaction, so a group may be only a fragment of its pathway. Arrows are two-way because the pipeline did not curate directions.

1. N6-(1,2-dicarboxyethyl)AMP AMP-lyase (fumarate-forming), EC 4.3.2.2
   AMP + fumarate(2-) ⇌ N(6)-(1,2-dicarboxylatoethyl)-AMP(4-)  (intracellular)
   Genes: A35E_00452
   KEGG R01083

2. IMP:L-aspartate ligase (GDP-forming), EC 6.3.4.4
   H(+) + IMP(2-) + L-aspartate(1-) + GTP ⇌ 2 H(+) + GDP(2-) + N(6)-(1,2-dicarboxylatoethyl)-AMP(4-) + phosphate  (intracellular)
   Genes: A35E_00224
   KEGG R01135

3. L-Aspartic acid:oxygen oxidoreductase (deaminating), EC 1.4.3.15, 1.4.3.16, 1.4.3.2
   H2O + dioxygen + L-aspartate(1-) ⇌ NH4(+) + hydrogen peroxide + oxaloacetate  (intracellular)
   Genes: A35E_00204
   KEGG R00357

4. L-glutamine:D-fructose-6-phosphate isomerase (deaminating), EC 2.6.1.16
   L-glutamine zwitterion + beta-D-fructofuranose 6-phosphate(2-) ⇌ 2-ammonio-2-deoxy-D-glucopyranose 6-phosphate(1-) + L-glutamate  (intracellular)
   Genes: A35E_00014
   KEGG R00768

Subsystem: Alanine, aspartate and glutamate metabolism